Tyrosine metabolism in Streptococcus mutans W6
Subsystem of AGORA2 Streptococcus mutans W6, a genome-scale metabolic model of Streptococcus mutans W6, version 2.01. It holds 5 reactions and 14 genes.

1. 3, 4-Dihydroxyphenylethyleneglycol:NAD+ Oxidoreductase, EC 1.1.1.1
   3,4-Dihydroxymandelaldehyde + H+ + NADH <-> 3,4-Dihydroxyphenylethyleneglycol + NAD+  (cytosol)
   Genes: SMU78_RS09000 or SMU78_RS09405

2. prephenate dehydrogenase, EC 1.3.1.12
   NAD+ + Prephenate -> 3-(4-hydroxyphenyl)pyruvate + CO2 + NADH  (cytosol)
   Genes: 857122.3.1071_15.peg

3. Tyrosine Transaminase, EC 2.6.1.1, 2.6.1.5, 2.6.1.57, 2.6.1.9
   2-Oxoglutarate + L-tyrosine <-> 3-(4-hydroxyphenyl)pyruvate + L-glutamate  (cytosol)
   Genes: 857122.3.1384_18.peg or 857122.3.1548_20.peg or 857122.3.175_21.peg or 857122.3.249_21.peg or 857122.3.374_21.peg

4. PrephenateNADP+ oxidoreductase(decarboxylating), EC 1.3.1.13
   NADP+ + Prephenate -> 3-(4-hydroxyphenyl)pyruvate + CO2 + NADPH  (cytosol)
   Genes: WP_002271132.1 or SMU78_RS04270

5. ATP:[protein]-L-tyrosine O-phosphotransferase (receptor-type)
   ATP + H+ + Protein tyrosine <-> Protein Tyrosine Phosphate + ADP  (cytosol)
   Genes: WP_002283173.1 or SMU78_RS05170 or WP_002277687.1 or WP_002263236.1

Genes: SMU78_RS09000, SMU78_RS09405, 857122.3.1071_15.peg, WP_002271132.1, SMU78_RS04270, WP_002283173.1, SMU78_RS05170, WP_002277687.1, WP_002263236.1, 857122.3.1384_18.peg, 857122.3.1548_20.peg, 857122.3.175_21.peg, 857122.3.249_21.peg, 857122.3.374_21.peg